model_with_databases_subs (diCenzo-Lab/011_2023_Soybean_FBA): Tyrosine metabolism rn00643 Styrene degradation rn01100 Metabolic pathways rn01120 Microbial metabolism in diverse environments MODULE M00044 Tyrosine degradation, tyrosine => homogentisate
Organism: an organism or community that the file does not name
3 reactions and 6 genes.

1. Root R FUMARYLACETOACETASE-RXN c (Root_MNXR99706_c)
   Root_4-FUMARYL-ACETOACETATE + 2 Root_PROTON + Root_WATER -> Root_3-KETOBUTYRATE + Root_FUM  (cytosol)
   Genes: Root_GN7V-65056 or Root_GN7V-46349 or Root_GN7V-49318

2. Root R HOMOGENTISATE-12-DIOXYGENASE-RXN c (Root_MNXR100628_c)
   Root_HOMOGENTISATE + Root_OXYGEN-MOLECULE + Root_PROTON -> Root_4-MALEYL-ACETOACETATE  (cytosol)
   Genes: Root_GN7V-43143 or Root_GN7V-43157 or Root_GN7V-62221

3. Root R MALEYLACETOACETATE-ISOMERASE-RXN c (Root_MNXR101325_c)
   Root_4-MALEYL-ACETOACETATE -> Root_4-FUMARYL-ACETOACETATE + 2 Root_PROTON  (cytosol)

Genes: Root_GN7V-65056, Root_GN7V-46349, Root_GN7V-49318, Root_GN7V-43143, Root_GN7V-43157, Root_GN7V-62221